One subsystem of blankName (QuantitativeBiology/ai-hackathon-humangem), a genome-scale metabolic model of Homo sapiens: 32 reactions and 6 genes.

reaction | equation | compartment | EC | gene rule | PMID
Acyl-[acyl-carrier-protein]:malonyl-[acyl-carrier-protein] C-acyltransferase (decarboxylating) | acetyl-[ACP] + H+ + malonyl-[ACP] => [ACP] + acetoacetyl-[ACP] + CO2 | cytosol | 2.3.1.85, 2.3.1.179 | OXSM or FASN | 11750882, 4452359, 6137188, 7567999, 7834997, 8962082
(3R)-3-hydroxybutanoyl-[acyl-carrier protein]:NADP+ oxidoreductase | acetoacetyl-[ACP] + H+ + NADPH => (R)-3-hydroxybutanoyl-[ACP] + NADP+ | cytosol | 2.3.1.85, 2.3.1.86, 1.1.1.100 | FASN | 11750882, 4452359, 6137188, 7567999, 7834997, 8962082
(3R)-3-hydroxybutanoyl-[acyl-carrier-protein] hydro-lyase | (R)-3-hydroxybutanoyl-[ACP] => but-2-enoyl-[ACP] + H2O | cytosol | 2.3.1.85, 4.2.1.59 | FASN | 6137188, 8962082
butyryl-[acp]:NADP+ trans-2-oxidoreductase | but-2-enoyl-[ACP] + H+ + NADPH => butyryl-[ACP] + NADP+ | cytosol | 2.1.3.85, 1.3.1.39 | PECR or MECR or FASN | -
butyryl-[acyl-carrier protein]:malonyl-[acyl-carrier-protein] C-acyltransferase (decarboxylating) | butyryl-[ACP] + H+ + malonyl-[ACP] => [ACP] + 3-oxohexanoyl-[ACP] + CO2 | cytosol | 2.3.1.85, 2.3.1.41, 2.3.1.179 | OXSM or FASN | 11750882, 4452359, 6137188, 7567999, 7834997, 8962082
(3R)-3-hydroxyhexanoyl-[acyl-carrier-protein]:NADP+ oxidoreductase | 3-oxohexanoyl-[ACP] + H+ + NADPH => D-3-hydroxyhexanoyl-[ACP] + NADP+ | cytosol | 2.3.1.85, 2.3.1.86, 1.1.1.100 | FASN | 11750882, 4452359, 6137188, 7567999, 7834997, 8962082
(3R)-3-hydroxybutanoyl-[acyl-carrier-protein] hydro-lyase | D-3-hydroxyhexanoyl-[ACP] => (2E)-hexenoyl-[ACP] + H2O | cytosol | 2.3.1.85, 4.2.1.59 | FASN | 7567999
hexanoyl-[acp]:NADP+ trans-2-oxidoreductase | (2E)-hexenoyl-[ACP] + H+ + NADPH => hexanoyl-[ACP] + NADP+ | cytosol | 2.3.1.85, 1.3.1.39 | FASN | 7567999
hexanoyl-[acyl-carrier protein]:malonyl-[acyl-carrier-protein] C-acyltransferase (decarboxylating) | H+ + hexanoyl-[ACP] + malonyl-[ACP] => [ACP] + 3-oxooctanoyl-[ACP] + CO2 | cytosol | 2.3.1.85, 2.3.1.41, 2.3.1.179 | OXSM or FASN | 11750882, 4452359, 6137188, 7567999, 7834997, 8962082
(3R)-3-hydroxyoctanoyl-[acyl-carrier-protein]:NADP+ oxidoreductase | 3-oxooctanoyl-[ACP] + H+ + NADPH => (R)-3-hydroxyoctanoyl-[ACP] + NADP+ | cytosol | 2.3.1.85, 2.3.1.86, 1.1.1.100 | FASN | 11750882, 4452359, 6137188, 7567999, 7834997, 8962082
(3R)-3-hydroxyoctanoyl-[acyl-carrier-protein] hydro-lyase | (R)-3-hydroxyoctanoyl-[ACP] => (2E)-octenoyl-[ACP] + H2O | cytosol | 2.3.1.85, 4.2.1.59 | FASN | 7567999
octanoyl-[acp]:NADP+ trans-2-oxidoreductase | (2E)-octenoyl-[ACP] + H+ + NADPH => NADP+ + octanoyl-[ACP] | cytosol | 2.3.1.85, 1.3.1.39 | FASN | 7567999
Octanoyl-[acyl-carrier protein]:malonyl-[acyl-carrier-protein] C-acyltransferase (decarboxylating) | H+ + malonyl-[ACP] + octanoyl-[ACP] => [ACP] + 3-oxodecanoyl-[ACP] + CO2 | cytosol | 2.3.1.85, 2.3.1.41, 2.3.1.179 | OXSM or FASN | 11750882, 4452359, 6137188, 7567999, 7834997, 8962082
(3R)-3-hydroxydecanoyl-[acyl-carrier-protein]:NADP+ oxidoreductase | 3-oxodecanoyl-[ACP] + H+ + NADPH => (R)-3-hydroxydecanoyl-[ACP] + NADP+ | cytosol | 2.3.1.85, 2.3.1.86, 1.1.1.100 | FASN | 11750882, 4452359, 6137188, 7567999, 7834997, 8962082
(3R)-3-hydroxydecanoyl-[acyl-carrier-protein] hydro-lyase | (R)-3-hydroxydecanoyl-[ACP] => (2E)-decenoyl-[ACP] + H2O | cytosol | 2.3.1.85, 4.2.1.59 | FASN | 7567999
decanoyl-[acp]:NADP+ trans-2-oxidoreductase | (2E)-decenoyl-[ACP] + H+ + NADPH => decanoyl-[ACP] + NADP+ | cytosol | 2.3.1.85, 1.3.1.39 | FASN | 7567999
Decanoyl-[acyl-carrier protein]:malonyl-[acyl-carrier-protein] C-acyltransferase (decarboxylating) | decanoyl-[ACP] + H+ + malonyl-[ACP] => [ACP] + 3-oxododecanoyl-[ACP] + CO2 | cytosol | 2.3.1.85, 2.3.1.41, 2.3.1.179 | OXSM or FASN | 11750882, 4452359, 6137188, 7567999, 7834997, 8962082
(3R)-3-hydroxydodecanoyl-[acyl-carrier-protein]:NADP+ oxidoreductase | 3-oxododecanoyl-[ACP] + H+ + NADPH => D-3-hydroxydodecanoyl-[ACP] + NADP+ | cytosol | 2.3.1.85, 2.3.1.86, 1.1.1.100 | FASN | 11750882, 4452359, 6137188, 7567999, 7834997, 8962082
(3R)-3-hydroxydodecanoyl-[acyl-carrier-protein] hydro-lyase | D-3-hydroxydodecanoyl-[ACP] => (2E)-dodecenoyl-[ACP] + H2O | cytosol | 2.3.1.85, 4.2.1.59 | FASN | 7567999
dodecanoyl-[acp]:NADP+ trans-2-oxidoreductase | (2E)-dodecenoyl-[ACP] + H+ + NADPH => dodecanoyl-[ACP] + NADP+ | cytosol | 2.3.1.85, 1.3.1.39 | FASN | 7567999
dodecanoyl-[acyl-carrier-protein]:malonyl-[acyl-carrier-protein] C-acyltransferase (decarboxylating) | dodecanoyl-[ACP] + H+ + malonyl-[ACP] => [ACP] + 3-oxotetradecanoyl-[ACP] + CO2 | cytosol | 2.3.1.85, 2.3.1.41, 2.3.1.179 | OXSM or FASN | 11750882, 4452359, 6137188, 7567999, 7834997, 8962082
(3R)-3-hydroxytetradecanoyl-[acyl-carrier-protein]:NADP+ oxidoreductase | 3-oxotetradecanoyl-[ACP] + H+ + NADPH <=> HMA + NADP+ | cytosol | 2.3.1.85, 2.3.1.86, 1.1.1.100 | FASN | 11750882, 4452359, 6137188, 7567999, 7834997, 8962082
(3R)-3-hydroxytetradecanoyl-[acyl-carrier-protein] hydro-lyase | HMA => (2E)-tetradecenoyl-[ACP] + H2O | cytosol | 2.3.1.85, 4.2.1.59 | FASN | 7567999
tetradecanoyl-[acp]:NADP+ trans-2-oxidoreductase | (2E)-tetradecenoyl-[ACP] + H+ + NADPH => NADP+ + tetradecanoyl-[ACP] | cytosol | 2.3.1.85, 1.3.1.39 | FASN | 7567999
Tetradecanoyl-[acyl-carrier protein]:malonyl-[acyl-carrier-protein] C-acyltransferase (decarboxylating) | H+ + malonyl-[ACP] + tetradecanoyl-[ACP] => [ACP] + 3-oxohexadecanoyl-[ACP] + CO2 | cytosol | 2.3.1.85, 2.3.1.41, 2.3.1.179 | OXSM or FASN | 11750882, 4452359, 6137188, 7567999, 7834997, 8962082
(3R)-3-hydroxypalmitoyl-[acyl-carrier-protein]:NADP+ oxidoreductase | 3-oxohexadecanoyl-[ACP] + H+ + NADPH => (R)-3-hydroxypalmitoyl-[ACP] + NADP+ | cytosol | 2.3.1.85, 2.3.1.86, 1.1.1.100 | FASN | 11750882, 4452359, 6137188, 7567999, 7834997, 8962082
(3R)-3-hydroxypalmitoyl-[acyl-carrier-protein] hydro-lyase | (R)-3-hydroxypalmitoyl-[ACP] => (2E)-hexadecenoyl-[ACP] + H2O | cytosol | 2.3.1.85, 4.2.1.59 | FASN | 7567999
hexadecanoyl-[acp]:NADP+ trans-2-oxidoreductase | (2E)-hexadecenoyl-[ACP] + H+ + NADPH => hexadecanoyl-[ACP] + NADP+ | cytosol | 2.3.1.85, 1.3.1.39 | FASN | 7567999
acetyl-CoA:carbon-dioxide ligase (ADP-forming) | acetyl-CoA + carboxybiotin-carboxyl-carrier => malonyl-CoA + apoC-lys_btn | mitochondria | 6.4.1.2 | ACACB | 10677481, 16721829, 17126822, 235695, 24055, 6116153, 6116159, 6116163, 6138355, 7732023, 9099716
MAR20112 | ATP + HCO3- + apoC-lys_btn => ADP + carboxybiotin-carboxyl-carrier + H+ + Pi | mitochondria | 6.4.1.2 | ACACB | 10677481, 16721829, 17126822, 235695, 24055, 6116153, 6116159, 6116163, 6138355, 7732023, 9099716
biotin-carboxyl-carrier-protein:carbon-dioxide ligase (ADP-forming) | apoC-lys_btn + ATP + HCO3- => ADP + carboxybiotin-carboxyl-carrier + H+ + Pi | cytosol | 6.3.4.14 | ACACA | -
carboxybiotin-carboxyl-carrier-protein:acetyl-CoA carboxytransferase | acetyl-CoA + carboxybiotin-carboxyl-carrier => apoC-lys_btn + malonyl-CoA | cytosol | 6.4.1.2 | ACACA | -

Subsystem: Fatty acid biosynthesis (even-chain)